No description (dengxiao01/model_contorl): Cofactor and Prosthetic Group Biosynthesis
Organism: Methanosarcina acetivorans C2A
13 reactions and 14 genes.
The model file names no subsystems; reactions are grouped by the subsystem or pathway that their identifiers have in BiGG, VMH, KEGG or MetaCyc, so a group may be only a fragment of its pathway.

- H(+) + ADP + 4-methyl-5-(2-phosphooxyethyl)-thiazole ⇌ ATP + 5-(2-hydroxyethyl)-4-methylthiazole in the generic compartment 1. mnxr100611 (EC 2.7.1.50), encoded by thiM;MA_2723.
- H(+) + ADP + NADP(+) ⇌ ATP + NAD(+) in the generic compartment 1. mnxr101882 (EC 2.7.1.23), encoded by nadK;MA_3343.
- deamido-NAD(+) + ATP + NH4(+) ⇌ diphosphate + H(+) + AMP + NAD(+) in the generic compartment 1. mnxr188487 (EC 6.3.1.5, 6.3.5.1), encoded by nadE;MA_3526.
- (R)-3-hydroxy-2-oxo-4-phosphooxybutanoate + L-glutamate ⇌ 2-oxoglutarate + 4-(phosphooxy)-L-threonine in the generic compartment 1. mnxr102169 (EC 2.6.1.52), encoded by serC;MA_2304.
- H(+) + quinolinate + phosphate + 2 H2O ⇌ iminosuccinate + dihydroxyacetone phosphate in the generic compartment 1. mnxr103400 (EC 2.5.1.72), encoded by nadA1;MA_0959 or nadA2;MA_2716.
- adenosylcob(III)inamide-GDP + alpha-ribazole ⇌ GMP + adenosylcob(III)alamin + H(+) in the generic compartment 1. mnxr152878 (EC 2.7.8.26), encoded by cobS;MA_0939.
- H(+) + ADP + 7-cyano-7-deazaguanine + phosphate + H2O ⇌ ATP + NH4(+) + 7-carboxy-7-deazaguanine in the generic compartment 1. mnxr173887 (EC 6.3.4.20), encoded by queC;MA_4199.
- hydroxymethylbilane + 4 NH4(+) ⇌ 4 porphobilinogen + H2O in the generic compartment 1. mnxr100658 (EC 2.5.1.61, 4.3.1.8), encoded by hemC;MA_0582.
- H(+) + 6-carboxy-5,6,7,8-tetrahydropterin ⇌ NH4(+) + 7-carboxy-7-deazaguanine in the generic compartment 1. mnxr183276 (EC 4.3.99.3), encoded by queE;MA_4197.
- 5-phospho-alpha-D-ribose 1-diphosphate + nicotinate + ATP + H2O ⇌ nicotinate beta-D-ribonucleotide + diphosphate + ADP + phosphate in the generic compartment 1. mnxr188489 (EC 2.4.2.11, 6.3.4.21), encoded by pncB;MA_2533.
- 4-amino-2-methyl-5-(diphosphooxymethyl)pyrimidine + H(+) + 4-methyl-5-(2-phosphooxyethyl)-thiazole ⇌ diphosphate + thiamine phosphate in the generic compartment 1. mnxr188922 (EC 2.5.1.3), encoded by thiE;MA_2722.
- L-aspartate + H(+) ⇌ CO2 + beta-alanine in the generic compartment 1. mnxr96077 (EC 4.1.1.11, 4.1.1.15), encoded by mfnA;MA_0006.
- (S)-4-amino-5-oxopentanoate ⇌ 5-aminolevulinate in the generic compartment 1. mnxr99850 (EC 5.4.3.8), encoded by hemL;MA_0581.

Genes: thiM;MA_2723, hemC;MA_0582, nadK;MA_3343, serC;MA_2304, nadA1;MA_0959, nadA2;MA_2716, cobS;MA_0939, queC;MA_4199, queE;MA_4197, nadE;MA_3526, pncB;MA_2533, thiE;MA_2722, mfnA;MA_0006, hemL;MA_0581